Glyoxylate and dicarboxylate metabolism in an organism or community that the file does not name
Subsystem of iNovo_base_2022 (GLBRC/iNovo), a genome-scale metabolic model of an organism or community that the file does not name. It holds 6 reactions and 10 genes.
The model file names no subsystems; reactions are grouped by the subsystem or pathway that their identifiers have in BiGG, VMH, KEGG or MetaCyc, so a group may be only a fragment of its pathway.

1. hydrogen-peroxide:hydrogen-peroxide oxidoreductase (R00009)
   2 Hydrogen peroxide => Oxygen + 2 water  (cytosol)
   Genes: Saro_3563
   KEGG R00009

2. isocitrate glyoxylate-lyase (succinate-forming) (R00479)
   Isocitrate => Succinate + Glyoxylate  (cytosol)
   Genes: SARO_RS05135
   KEGG R00479

3. Glycolate:NAD+ oxidoreductase (R00717)
   Glycolate + NAD+ <=> Glyoxylate + NADH + H+  (cytosol)
   Genes: SARO_RS11620 or SARO_RS14945
   KEGG R00717

4. 10-Formyltetrahydrofolate amidohydrolase (R00944)
   10-Formyltetrahydrofolate + water => Formate + Tetrahydrofolate  (cytosol)
   Genes: SARO_RS14515
   KEGG R00944

5. formate:NAD+ oxidoreductase (R00519)
   Formate + NAD+ => H+ + Carbon dioxide + NADH  (cytosol)
   Genes: SARO_RS03660 or SARO_RS03665 or SARO_RS03675 or Saro_0736
   KEGG R00519

6. glycolaldehyde:NAD+ oxidoreductase (R01333)
   Glycolaldehyde + NAD+ + water => Glycolate + NADH + H+  (cytosol)
   Genes: not_added
   KEGG R01333